One subsystem of 523796.83 (emmamglass/PATHGENN), a genome-scale metabolic model of Staphylococcus aureus subsp. aureus ST398: 16 reactions and 9 genes.
The model file names no subsystems; reactions are grouped by the subsystem or pathway that their identifiers have in BiGG, VMH, KEGG or MetaCyc, so a group may be only a fragment of its pathway.
The model names genes by KEGG entries, such as suu:M013TW_2012. These are probably homologs, not this organism's own genes.

- D-Citramalate <-> H2O + Citraconate in the cytosol. (R)-2-Methylmalate Hydro-Lyase (EC 4.2.1.35), encoded by suu:M013TW_2012 or sud:ST398NM01_2099.
- Citraconate + H2O <-> D-erythro-3-Methylmalate in the cytosol. 2-methylmaleate hydratase, encoded by suu:M013TW_2012 or sud:ST398NM01_2099.
- NAD + D-erythro-3-Methylmalate -> 2-Oxobutyrate + NADH + CO2 in the cytosol. (2R,3S)-3-methylmalate:NAD+ oxidoreductase (EC 1.1.1.85), encoded by sau:SA1863.
- Pyruvate + H+ + 2-Oxobutyrate <-> CO2 + 2-Aceto-2-hydroxybutanoate in the cytosol. Acetolactate Synthase (EC 2.2.1.6), encoded by sau:SA1860 or sud:ST398NM01_2268 or sud:ST398NM01_2093.
- 2-Aceto-2-hydroxybutanoate <-> (R)-3-Hydroxy-3-methyl-2-oxopentanoate in the cytosol. (S)-2-Aceto-2-hydroxybutanoate:NADP+ oxidoreductase (isomerizing) (EC 1.1.1.86, 5.4.99.3), encoded by sug:SAPIG2095.
- NADP + 2,3-Dihydroxy-3-methylvalerate <-> NADPH + H+ + (R)-3-Hydroxy-3-methyl-2-oxopentanoate in the cytosol. (R)-2,3-Dihydroxy-3-methylpentanoate:NADP+ oxidoreductase (EC 1.1.1.86), encoded by sug:SAPIG2095.
- 3-Isopropylmalate <-> H2O + 2-Isopropylmaleate in the cytosol. Isopropylmalate Isomerase (EC 4.2.1.33), encoded by suu:M013TW_2012 or sud:ST398NM01_2099.
- 2-Isopropylmalate <-> 2-Isopropylmaleate + H2O in the cytosol. Isopropylmalate Isomerase (EC 4.2.1.33), encoded by suu:M013TW_2012 or sud:ST398NM01_2099.
- NAD + 3-Isopropylmalate <-> 2-isopropyl-3-oxosuccinate + NADH + H+ in the cytosol. (2R,3S)-3-isopropylmalate:NAD+ oxidoreductase (EC 1.1.1.85), encoded by sau:SA1863.
- 2 Pyruvate + H+ -> CO2 + (2S)-2-hydroxy-2-methyl-3-oxobutanoate in the cytosol. (S)-2-acetolactate pyruvate-lyase (carboxylating) (EC 2.2.1.6, 4.1.3.18), encoded by sau:SA1860 or sud:ST398NM01_2268 or sud:ST398NM01_2093.
- NADPH + H+ + (2S)-2-hydroxy-2-methyl-3-oxobutanoate <-> NADP + (2R)-2,3-dihydroxy-3-methylbutanoate in the cytosol. (R)-2,3-Dihydroxy-3-methylbutanoate:NADP+ oxidoreductase (isomerizing) (EC 1.1.1.86), encoded by sug:SAPIG2095.
- (2R)-2,3-dihydroxy-3-methylbutanoate -> H2O + 3-Methyl-2-oxobutanoate in the cytosol. (R)-2,3-Dihydroxy-3-methylbutanoate hydro-lyase (EC 4.2.1.9), encoded by sud:ST398NM01_2092.
- 3-Methyl-2-oxobutanoate + H2O + Acetyl-CoA -> CoA + H+ + 2-Isopropylmalate in the cytosol. 2-Isopropylmalate Synthase (EC 2.3.3.13, 4.1.3.12), encoded by suq:HMPREF0772_11141.
- (2S)-2-hydroxy-2-methyl-3-oxobutanoate <-> 2-Oxo-3-hydroxyisovalerate in the cytosol. (S)-2-Acetolactate methylmutase (EC 1.1.1.86, 5.4.99.3), encoded by sug:SAPIG2095.
- NADP + 2,3-Dihydroxy-isovalerate <-> NADPH + H+ + 2-Oxo-3-hydroxyisovalerate in the cytosol. (R)-2,3-Dihydroxy-3-methylbutanoate:NADP+ oxidoreductase (EC 1.1.1.86), encoded by sug:SAPIG2095.
- 2,3-Dihydroxy-3-methylvalerate -> H2O + 3MOP in the cytosol. Dihydroxy-Acid Dehydratase (EC 4.2.1.9), encoded by sud:ST398NM01_2092.

Subsystem: Valine, leucine and isoleucine biosynthesis